HOP62 (SysBioChalmers/EnzymeConstrained_humanModels): Transport reactions (part 1 of 9)
Organism: Homo sapiens
1786 reactions and 360 genes.

reaction | equation | compartment | EC | gene rule | PMID
HMR_7300 | (alpha-D-mannosyl)7-beta-D-mannosyl-diacetylchitobiosyl-L-asparagine, isoform B (protein) [endoplasmic reticulum] → (alpha-D-mannosyl)7-beta-D-mannosyl-diacetylchitobiosyl-L-asparagine, isoform B (protein) [Golgi apparatus] | several | - | - | -
HMR_3481 | phytanoyl-CoA [cytosol] ⇌ phytanoyl-CoA [peroxisome] | several | - | SCP2 | -
HMR_1593 | 7alpha,12alpha-dihydroxycholest-4-en-3-one [cytosol] ⇌ 7alpha,12alpha-dihydroxycholest-4-en-3-one [endoplasmic reticulum] | several | - | - | 12543708
HMR_1619 | 3alpha,7alpha,12alpha-trihydroxy-5beta-cholestanate [cytosol] ⇌ 3alpha,7alpha,12alpha-trihydroxy-5beta-cholestanate [endoplasmic reticulum] | several | 6.2.1.7 | SLC27A2 | 12543708
Cholate Coenzyme A Ligase | 3alpha,7alpha,12alpha-trihydroxy-5beta-cholestanate [cytosol] ⇌ 3alpha,7alpha,12alpha-trihydroxy-5beta-cholestanate [mitochondria] | several | 6.2.1.7 | SLC27A2 | 12543708
HMR_1622 | 3alpha,7alpha,12alpha-trihydroxy-5beta-cholestanate [cytosol] + ATP [cytosol] + H2O [cytosol] → 3alpha,7alpha,12alpha-trihydroxy-5beta-cholestanate [peroxisome] + ADP [cytosol] + H+ [cytosol] + Pi [cytosol] | several | - | ABCD3 | 17173541
7Alpha-Hydroxycholest-4-En-3-One 12Alpha-Hydroxylase | 25(R)THCA-CoA [cytosol] ⇌ 25(R)THCA-CoA [mitochondria] | several | 1.14.13.95 | CYP8B1 | 12543708
HMR_1656 | choloyl-CoA [cytosol] ⇌ choloyl-CoA [peroxisome] | several | - | - | 10884298, 6469982
Cholate Coenzyme A Ligase | cholate [peroxisome] → cholate [cytosol] | several | 6.2.1.7 | SLC27A2 | 12543708
HMR_8658 | ATP [cytosol] + cholate [cytosol] + H2O [cytosol] → ADP [cytosol] + cholate [extracellular] + H+ [cytosol] + Pi [cytosol] | several | - | ABCC3 | -
Cholate Coenzyme A Ligase | cholate [mitochondria] → cholate [cytosol] | several | 6.2.1.7 | SLC27A2 | 12543708
HMR_1679 | 5beta-cholestane-3alpha,7alpha-diol [cytosol] ⇌ 5beta-cholestane-3alpha,7alpha-diol [mitochondria] | several | - | - | 12543708
HMR_1694 | 3alpha,7alpha-dihydroxy-5beta-cholestanate [cytosol] ⇌ 3alpha,7alpha-dihydroxy-5beta-cholestanate [mitochondria] | several | 2.3.1.176, 2.3.1.16 | ACAA1 or HADHB or ACAA2 | 12543708
HMR_1695 | 3alpha,7alpha-dihydroxy-5beta-cholestanate [cytosol] ⇌ 3alpha,7alpha-dihydroxy-5beta-cholestanate [endoplasmic reticulum] | several | - | - | 12543708
HMR_1696 | 3alpha,7alpha-dihydroxy-5beta-cholestanate [cytosol] + ATP [cytosol] + H2O [cytosol] → 3alpha,7alpha-dihydroxy-5beta-cholestanate [peroxisome] + ADP [cytosol] + H+ [cytosol] + Pi [cytosol] | several | - | ABCD3 | 17173541
HMR 1744 | 5beta-cholestan-3alpha,7alpha,12alpha,24(S)-tetrol [cytosol] → 5beta-cholestan-3alpha,7alpha,12alpha,24(S)-tetrol [mitochondria] | several | - | - | 12543708
HMR 1745 | 5beta-cholestan-3alpha,7alpha,24(S)-triol [cytosol] → 5beta-cholestan-3alpha,7alpha,24(S)-triol [mitochondria] | several | - | - | 12543708
HMR 1752 | tetraHCA [mitochondria] → tetraHCA [cytosol] | several | - | - | 12543708
HMR 1753 | 3,7,24THCA [mitochondria] → 3,7,24THCA [cytosol] | several | - | - | 12543708
HMR 1758 | 25(R)TetraHCA-CoA [cytosol] → 25(R)TetraHCA-CoA [peroxisome] | several | - | - | 12543708
HMR 1759 | 3,7,24THCA-CoA [cytosol] → 3,7,24THCA-CoA [peroxisome] | several | - | - | 12543708
HMR_4271 | NADH [mitochondria] + NADP+ [mitochondria] + H+ [inner mitochondria] → H+ [mitochondria] + NAD+ [mitochondria] + NADPH [mitochondria] | several | 1.6.1.1, 1.6.1.2 | NNT | 10216162, 12223207
HMR_0004 | 1-acylglycerol-chylomicron pool [extracellular] → 1-acylglycerol-chylomicron pool [cytosol] | several | - | - | -
HMR_0006 | VLDL → 10385 TAG-VLDL pool + VLDL remnant | extracellular | 3.1.1.34, 3.1.1.23 | MGLL or ABHD12 or SDC1 or HSPG2 or ABHD6 | -
HMR_5241 | VLDL remnant [extracellular] → VLDL remnant [lysosome] | several | - | LDLR | -
HMR_0009 | 1-acylglycerol-VLDL pool [extracellular] → 1-acylglycerol-VLDL pool [cytosol] | several | - | - | -
HMR 0015 | NEFA blood pool in → 0.0048 (10Z)-heptadecenoic acid + 0.0016 (11Z,14Z)-eicosadienoic acid + 0.0016 (11Z,14Z,17Z)-eicosatrienoic acid + 0.0001 (13Z)-eicosenoic acid + 0.0001 (13Z)-octadecenoic acid + 0.0001 (13Z,16Z)-docosadienoic acid + 0.0001 (4Z,7Z,10Z,13Z,16Z)-DPA + 0.0001 (6Z,9Z)-octadecadienoic acid + 0.0001 (6Z,9Z,12Z,15Z,18Z)-TPA + 0.0001 (6Z,9Z,12Z,15Z,18Z,21Z)-THA + 0.0001 (7Z)-octadecenoic acid + 0.0001 (7Z)-tetradecenoic acid + 0.0001 (9E)-tetradecenoic acid + 0.0001 (9Z,12Z,15Z,18Z)-TTA + 0.0001 (9Z,12Z,15Z,18Z,21Z)-TPA + 0.0001 10,13,16,19-docosatetraenoic acid + 0.0001 10,13,16-docosatriynoic acid + 0.0001 12,15,18,21-tetracosatetraenoic acid + 0.0001 13,16,19-docosatrienoic acid + 0.0001 7-palmitoleic acid + 0.0001 8,11-eicosadienoic acid + 0.0001 9-eicosenoic acid + 0.0001 9-heptadecylenic acid + 0.0017 adrenic acid + 0.0137 arachidonate + 0.0007 behenic acid + 0.0005 cerotic acid + 0.0001 cis-cetoleic acid + 0.0002 cis-erucic acid + 0.0001 cis-gondoic acid + 0.0001 cis-vaccenic acid + 0.0046 DHA + 0.0025 dihomo-gamma-linolenate + 0.0019 DPA + 0.0011 eicosanoate + 0.0001 elaidate + 0.002 EPA + 0.0048 gamma-linolenate + 0.0001 henicosanoic acid + 0.0034 lauric acid + 0.0012 lignocerate + 0.071 linoleate + 0.0005 linolenate + 0.0056 margaric acid + 0.0005 mead acid + 0.0283 myristic acid + 0.0003 nervonic acid + 0.0001 nonadecylic acid + 0.3746 oleate + 0.0001 omega-3-arachidonic acid + 0.2949 palmitate + 0.0686 palmitolate + 0.003 pentadecylic acid + 0.0001 physeteric acid + 0.1031 stearate + 0.0001 stearidonic acid + 0.0002 tricosanoic acid + 0.0001 tridecylic acid + 0.0001 ximenic acid | extracellular | - | - | -
HMR 0240 | (10Z)-heptadecenoic acid [extracellular] → (10Z)-heptadecenoic acid [cytosol] | several | - | FABP3 or SLC27A1 or SLC27A3 or FABP5 or SLC27A4 or FABP6 | -
HMR 0243 | (10Z)-heptadecenoic acid [cytosol] + ATP [cytosol] + H2O [cytosol] → (10Z)-heptadecenoic acid [extracellular] + ADP [cytosol] + H+ [cytosol] + Pi [cytosol] | several | - | ABCA1 | -
HMR 0428 | (11Z,14Z)-eicosadienoic acid [extracellular] → (11Z,14Z)-eicosadienoic acid [cytosol] | several | - | FABP3 or SLC27A1 or SLC27A3 or FABP5 or SLC27A4 or FABP6 | -
HMR 0431 | (11Z,14Z)-eicosadienoic acid [cytosol] + ATP [cytosol] + H2O [cytosol] → (11Z,14Z)-eicosadienoic acid [extracellular] + ADP [cytosol] + H+ [cytosol] + Pi [cytosol] | several | - | ABCA1 | -
HMR 0380 | (11Z,14Z,17Z)-eicosatrienoic acid [extracellular] → (11Z,14Z,17Z)-eicosatrienoic acid [cytosol] | several | - | FABP3 or SLC27A1 or SLC27A3 or FABP5 or SLC27A4 or FABP6 | -
HMR 0383 | (11Z,14Z,17Z)-eicosatrienoic acid [cytosol] + ATP [cytosol] + H2O [cytosol] → (11Z,14Z,17Z)-eicosatrienoic acid [extracellular] + ADP [cytosol] + H+ [cytosol] + Pi [cytosol] | several | - | ABCA1 | -
HMR 0288 | (13Z)-eicosenoic acid [extracellular] → (13Z)-eicosenoic acid [cytosol] | several | - | FABP3 or SLC27A1 or SLC27A3 or FABP5 or SLC27A4 or FABP6 | -
HMR 0291 | (13Z)-eicosenoic acid [cytosol] + ATP [cytosol] + H2O [cytosol] → (13Z)-eicosenoic acid [extracellular] + ADP [cytosol] + H+ [cytosol] + Pi [cytosol] | several | - | ABCA1 | -
HMR 0254 | (13Z)-octadecenoic acid [extracellular] → (13Z)-octadecenoic acid [cytosol] | several | - | FABP3 or SLC27A1 or SLC27A3 or FABP5 or SLC27A4 or FABP6 | -
HMR 0257 | (13Z)-octadecenoic acid [cytosol] + ATP [cytosol] + H2O [cytosol] → (13Z)-octadecenoic acid [extracellular] + ADP [cytosol] + H+ [cytosol] + Pi [cytosol] | several | - | ABCA1 | -
HMR 0432 | (13Z,16Z)-docosadienoic acid [extracellular] → (13Z,16Z)-docosadienoic acid [cytosol] | several | - | FABP3 or SLC27A1 or SLC27A3 or FABP5 or SLC27A4 or FABP6 | -
HMR 0435 | (13Z,16Z)-docosadienoic acid [cytosol] + ATP [cytosol] + H2O [cytosol] → (13Z,16Z)-docosadienoic acid [extracellular] + ADP [cytosol] + H+ [cytosol] + Pi [cytosol] | several | - | ABCA1 | -
HMR_0424 | (4Z,7Z,10Z,13Z,16Z)-DPA [extracellular] → (4Z,7Z,10Z,13Z,16Z)-DPA [cytosol] | several | - | FABP3 or SLC27A1 or SLC27A3 or FABP5 or SLC27A4 or FABP6 | -
HMR 0427 | (4Z,7Z,10Z,13Z,16Z)-DPA [cytosol] + ATP [cytosol] + H2O [cytosol] → (4Z,7Z,10Z,13Z,16Z)-DPA [extracellular] + ADP [cytosol] + H+ [cytosol] + Pi [cytosol] | several | - | ABCA1 | -
HMR_0274 | (6Z,9Z)-octadecadienoic acid [extracellular] → (6Z,9Z)-octadecadienoic acid [cytosol] | several | - | FABP3 or SLC27A1 or SLC27A3 or FABP5 or SLC27A4 or FABP6 | -
HMR 0277 | (6Z,9Z)-octadecadienoic acid [cytosol] + ATP [cytosol] + H2O [cytosol] → (6Z,9Z)-octadecadienoic acid [extracellular] + ADP [cytosol] + H+ [cytosol] + Pi [cytosol] | several | - | ABCA1 | -
HMR_0420 | (6Z,9Z,12Z,15Z,18Z)-TPA [extracellular] → (6Z,9Z,12Z,15Z,18Z)-TPA [cytosol] | several | - | FABP3 or SLC27A1 or SLC27A3 or FABP5 or SLC27A4 or FABP6 | -
HMR 0423 | (6Z,9Z,12Z,15Z,18Z)-TPA [cytosol] + ATP [cytosol] + H2O [cytosol] → (6Z,9Z,12Z,15Z,18Z)-TPA [extracellular] + ADP [cytosol] + H+ [cytosol] + Pi [cytosol] | several | - | ABCA1 | -
HMR_0372 | (6Z,9Z,12Z,15Z,18Z,21Z)-THA [extracellular] → (6Z,9Z,12Z,15Z,18Z,21Z)-THA [cytosol] | several | - | FABP3 or SLC27A1 or SLC27A3 or FABP5 or SLC27A4 or FABP6 | -
HMR 0375 | (6Z,9Z,12Z,15Z,18Z,21Z)-THA [cytosol] + ATP [cytosol] + H2O [cytosol] → (6Z,9Z,12Z,15Z,18Z,21Z)-THA [extracellular] + ADP [cytosol] + H+ [cytosol] + Pi [cytosol] | several | - | ABCA1 | -
HMR 0270 | (7Z)-octadecenoic acid [extracellular] → (7Z)-octadecenoic acid [cytosol] | several | - | FABP3 or SLC27A1 or SLC27A3 or FABP5 or SLC27A4 or FABP6 | -
HMR 0273 | (7Z)-octadecenoic acid [cytosol] + ATP [cytosol] + H2O [cytosol] → (7Z)-octadecenoic acid [extracellular] + ADP [cytosol] + H+ [cytosol] + Pi [cytosol] | several | - | ABCA1 | -
HMR 0203 | (7Z)-tetradecenoic acid [extracellular] → (7Z)-tetradecenoic acid [cytosol] | several | - | FABP3 or SLC27A1 or SLC27A3 or FABP5 or SLC27A4 or FABP6 | -
HMR 0207 | (7Z)-tetradecenoic acid [cytosol] + ATP [cytosol] + H2O [cytosol] → (7Z)-tetradecenoic acid [extracellular] + ADP [cytosol] + H+ [cytosol] + Pi [cytosol] | several | - | ABCA1 | -
HMR_0199 | (9E)-tetradecenoic acid [extracellular] → (9E)-tetradecenoic acid [cytosol] | several | - | FABP3 or SLC27A1 or SLC27A3 or FABP5 or SLC27A4 or FABP6 | -
HMR_0202 | (9E)-tetradecenoic acid [cytosol] + ATP [cytosol] + H2O [cytosol] → (9E)-tetradecenoic acid [extracellular] + ADP [cytosol] + H+ [cytosol] + Pi [cytosol] | several | - | ABCA1 | -
HMR_0416 | (9Z,12Z,15Z,18Z)-TTA [extracellular] → (9Z,12Z,15Z,18Z)-TTA [cytosol] | several | - | FABP3 or SLC27A1 or SLC27A3 or FABP5 or SLC27A4 or FABP6 | -
HMR 0419 | (9Z,12Z,15Z,18Z)-TTA [cytosol] + ATP [cytosol] + H2O [cytosol] → (9Z,12Z,15Z,18Z)-TTA [extracellular] + ADP [cytosol] + H+ [cytosol] + Pi [cytosol] | several | - | ABCA1 | -
HMR_0368 | (9Z,12Z,15Z,18Z,21Z)-TPA [extracellular] → (9Z,12Z,15Z,18Z,21Z)-TPA [cytosol] | several | - | FABP3 or SLC27A1 or SLC27A3 or FABP5 or SLC27A4 or FABP6 | -
HMR 0371 | (9Z,12Z,15Z,18Z,21Z)-TPA [cytosol] + ATP [cytosol] + H2O [cytosol] → (9Z,12Z,15Z,18Z,21Z)-TPA [extracellular] + ADP [cytosol] + H+ [cytosol] + Pi [cytosol] | several | - | ABCA1 | -
HMR 0388 | 10,13,16,19-docosatetraenoic acid [extracellular] → 10,13,16,19-docosatetraenoic acid [cytosol] | several | - | FABP3 or SLC27A1 or SLC27A3 or FABP5 or SLC27A4 or FABP6 | -
HMR 0391 | 10,13,16,19-docosatetraenoic acid [cytosol] + ATP [cytosol] + H2O [cytosol] → 10,13,16,19-docosatetraenoic acid [extracellular] + ADP [cytosol] + H+ [cytosol] + Pi [cytosol] | several | - | ABCA1 | -
HMR 0436 | 10,13,16-docosatriynoic acid [extracellular] → 10,13,16-docosatriynoic acid [cytosol] | several | - | FABP3 or SLC27A1 or SLC27A3 or FABP5 or SLC27A4 or FABP6 | -
HMR 0439 | 10,13,16-docosatriynoic acid [cytosol] + ATP [cytosol] + H2O [cytosol] → 10,13,16-docosatriynoic acid [extracellular] + ADP [cytosol] + H+ [cytosol] + Pi [cytosol] | several | - | ABCA1 | -
HMR 0392 | 12,15,18,21-tetracosatetraenoic acid [extracellular] → 12,15,18,21-tetracosatetraenoic acid [cytosol] | several | - | FABP3 or SLC27A1 or SLC27A3 or FABP5 or SLC27A4 or FABP6 | -
HMR 0395 | 12,15,18,21-tetracosatetraenoic acid [cytosol] + ATP [cytosol] + H2O [cytosol] → 12,15,18,21-tetracosatetraenoic acid [extracellular] + ADP [cytosol] + H+ [cytosol] + Pi [cytosol] | several | - | ABCA1 | -
HMR 0384 | 13,16,19-docosatrienoic acid [extracellular] → 13,16,19-docosatrienoic acid [cytosol] | several | - | FABP3 or SLC27A1 or SLC27A3 or FABP5 or SLC27A4 or FABP6 | -
HMR 0387 | 13,16,19-docosatrienoic acid [cytosol] + ATP [cytosol] + H2O [cytosol] → 13,16,19-docosatrienoic acid [extracellular] + ADP [cytosol] + H+ [cytosol] + Pi [cytosol] | several | - | ABCA1 | -
HMR 0232 | 7-palmitoleic acid [extracellular] → 7-palmitoleic acid [cytosol] | several | - | FABP3 or SLC27A1 or SLC27A3 or FABP5 or SLC27A4 or FABP6 | -
HMR 0235 | 7-palmitoleic acid [cytosol] + ATP [cytosol] + H2O [cytosol] → 7-palmitoleic acid [extracellular] + ADP [cytosol] + H+ [cytosol] + Pi [cytosol] | several | - | ABCA1 | -
HMR 0300 | 8,11-eicosadienoic acid [extracellular] → 8,11-eicosadienoic acid [cytosol] | several | - | FABP3 or SLC27A1 or SLC27A3 or FABP5 or SLC27A4 or FABP6 | -
HMR 0303 | 8,11-eicosadienoic acid [cytosol] + ATP [cytosol] + H2O [cytosol] → 8,11-eicosadienoic acid [extracellular] + ADP [cytosol] + H+ [cytosol] + Pi [cytosol] | several | - | ABCA1 | -
HMR 0296 | 9-eicosenoic acid [extracellular] → 9-eicosenoic acid [cytosol] | several | - | FABP3 or SLC27A1 or SLC27A3 or FABP5 or SLC27A4 or FABP6 | -
HMR 0299 | 9-eicosenoic acid [cytosol] + ATP [cytosol] + H2O [cytosol] → 9-eicosenoic acid [extracellular] + ADP [cytosol] + H+ [cytosol] + Pi [cytosol] | several | - | ABCA1 | -
HMR 0244 | 9-heptadecylenic acid [extracellular] → 9-heptadecylenic acid [cytosol] | several | - | FABP3 or SLC27A1 or SLC27A3 or FABP5 or SLC27A4 or FABP6 | -
HMR 0247 | 9-heptadecylenic acid [cytosol] + ATP [cytosol] + H2O [cytosol] → 9-heptadecylenic acid [extracellular] + ADP [cytosol] + H+ [cytosol] + Pi [cytosol] | several | - | ABCA1 | -
HMR_0412 | adrenic acid [extracellular] → adrenic acid [cytosol] | several | - | FABP3 or SLC27A1 or SLC27A3 or FABP5 or SLC27A4 or FABP6 | -
HMR 0415 | adrenic acid [cytosol] + ATP [cytosol] + H2O [cytosol] → ADP [cytosol] + adrenic acid [extracellular] + H+ [cytosol] + Pi [cytosol] | several | - | ABCA1 | -
HMR_8944 | adrenic acid [extracellular] + Na+ [extracellular] → adrenic acid [cytosol] + Na+ [cytosol] | several | 6.2.1.- | SLC27A1 or SLC27A3 or SLC27A4 | -
HMR_0408 | arachidonate [extracellular] → arachidonate [cytosol] | several | - | FABP3 or SLC27A1 or SLC27A3 or FABP5 or SLC27A4 or FABP6 | 12883891, 12856180, 11023036, 1554704, 18021224, 4553030, 793184, 8725559, 8781017, 12739169
HMR_0411 | arachidonate [cytosol] + ATP [cytosol] + H2O [cytosol] → ADP [cytosol] + arachidonate [extracellular] + H+ [cytosol] + Pi [cytosol] | several | - | ABCA1 | 16858612
HMR_6218 | arachidonate [extracellular] + GSH [cytosol] + HCO3- [cytosol] ⇌ arachidonate [cytosol] + GSH [extracellular] + HCO3- [extracellular] | several | - | SLCO2A1 | 11076394, 11076396, 14579113
ATP-Binding Cassette (ABC) Tcdb:3.A.1.203.3 | arachidonate [cytosol] + ATP [cytosol] + H2O [cytosol] → ADP [cytosol] + arachidonate [peroxisome] + H+ [cytosol] + Pi [cytosol] | several | - | ABCD1 | 18619829
HMR_6066 | GSH [cytosol] + HCO3- [cytosol] + sulfoglycolithocholate [extracellular] ⇌ GSH [extracellular] + HCO3- [extracellular] + sulfoglycolithocholate [cytosol] | several | - | SLCO1A2 and SLCO1B3 | 11076394, 11076396, 14579113
HMR_6067 | GSH [cytosol] + HCO3- [cytosol] + sulfotaurolithocholate [extracellular] ⇌ GSH [extracellular] + HCO3- [extracellular] + sulfotaurolithocholate [cytosol] | several | - | SLCO1A2 and SLCO1B3 | 11076394, 11076396, 14579113
HMR_6219 | GSH [cytosol] + HCO3- [cytosol] + LTD4 [extracellular] ⇌ GSH [extracellular] + HCO3- [extracellular] + LTD4 [cytosol] | several | - | SLCO2A1 | 11076394, 11076396, 14579113
HMR_6220 | 20-hydroxy-arachidonate [cytosol] + GSH [extracellular] + HCO3- [extracellular] ⇌ 20-hydroxy-arachidonate [extracellular] + GSH [cytosol] + HCO3- [cytosol] | several | - | SLCO2A1 | 11076394, 11076396, 14579113
HMR_5442 | ATP [cytosol] + GSH [cytosol] + H2O [cytosol] → ADP [cytosol] + GSH [extracellular] + H+ [cytosol] + Pi [cytosol] | several | - | ABCC5 | -
HMR_6221 | GSH [cytosol] + HCO3- [cytosol] + leukotriene A4 [extracellular] ⇌ GSH [extracellular] + HCO3- [extracellular] + leukotriene A4 [cytosol] | several | - | SLCO2A1 | 11076394, 11076396, 14579113
HMR_6222 | GSH [cytosol] + HCO3- [cytosol] + leukotriene B4 [extracellular] ⇌ GSH [extracellular] + HCO3- [extracellular] + leukotriene B4 [cytosol] | several | - | SLCO2A1 | 11076394, 11076396, 14579113
HMR_6223 | GSH [cytosol] + HCO3- [cytosol] + leukotriene F4 [extracellular] ⇌ GSH [extracellular] + HCO3- [extracellular] + leukotriene F4 [cytosol] | several | - | SLCO2A1 | 11076394, 11076396, 14579113
HMR_6224 | GSH [cytosol] + HCO3- [cytosol] + prostaglandin A1 [extracellular] ⇌ GSH [extracellular] + HCO3- [extracellular] + prostaglandin A1 [cytosol] | several | - | SLCO2A1 | 11076394, 11076396, 14579113
HMR_6225 | GSH [cytosol] + HCO3- [cytosol] + prostaglandin A2 [extracellular] ⇌ GSH [extracellular] + HCO3- [extracellular] + prostaglandin A2 [cytosol] | several | - | SLCO2A1 | 11076394, 11076396, 14579113
HMR_6226 | GSH [cytosol] + HCO3- [cytosol] + prostaglandin B1 [extracellular] ⇌ GSH [extracellular] + HCO3- [extracellular] + prostaglandin B1 [cytosol] | several | - | SLCO2A1 | 11076394, 11076396, 14579113
HMR_6227 | GSH [cytosol] + HCO3- [cytosol] + prostaglandin B2 [extracellular] ⇌ GSH [extracellular] + HCO3- [extracellular] + prostaglandin B2 [cytosol] | several | - | SLCO2A1 | 11076394, 11076396, 14579113
HMR_6228 | GSH [cytosol] + HCO3- [cytosol] + prostaglandin C1 [extracellular] ⇌ GSH [extracellular] + HCO3- [extracellular] + prostaglandin C1 [cytosol] | several | - | SLCO2A1 | 11076394, 11076396, 14579113
HMR_6229 | GSH [cytosol] + HCO3- [cytosol] + prostaglandin C2 [extracellular] ⇌ GSH [extracellular] + HCO3- [extracellular] + prostaglandin C2 [cytosol] | several | - | SLCO2A1 | 11076394, 11076396, 14579113
HMR_6230 | GSH [cytosol] + HCO3- [cytosol] + prostaglandin D1 [extracellular] ⇌ GSH [extracellular] + HCO3- [extracellular] + prostaglandin D1 [cytosol] | several | - | SLCO2A1 | 11076394, 11076396, 14579113
HMR_6231 | GSH [cytosol] + HCO3- [cytosol] + prostaglandin D2 [extracellular] ⇌ GSH [extracellular] + HCO3- [extracellular] + prostaglandin D2 [cytosol] | several | - | SLCO2A1 | 11076394, 11076396, 14579113
HMR_6232 | GSH [cytosol] + HCO3- [cytosol] + prostaglandin D3 [extracellular] ⇌ GSH [extracellular] + HCO3- [extracellular] + prostaglandin D3 [cytosol] | several | - | SLCO2A1 | 11076394, 11076396, 14579113
HMR_6233 | GSH [cytosol] + HCO3- [cytosol] + prostaglandin E1 [extracellular] ⇌ GSH [extracellular] + HCO3- [extracellular] + prostaglandin E1 [cytosol] | several | - | SLCO2A1 | 11076394, 11076396, 14579113
HMR_6234 | GSH [cytosol] + HCO3- [cytosol] + prostaglandin E3 [extracellular] ⇌ GSH [extracellular] + HCO3- [extracellular] + prostaglandin E3 [cytosol] | several | - | SLCO2A1 | 11076394, 11076396, 14579113
HMR_6235 | GSH [cytosol] + HCO3- [cytosol] + prostaglandin F1alpha [extracellular] ⇌ GSH [extracellular] + HCO3- [extracellular] + prostaglandin F1alpha [cytosol] | several | - | SLCO2A1 | 11076394, 11076396, 14579113
HMR_6236 | GSH [cytosol] + HCO3- [cytosol] + prostaglandin F2alpha [extracellular] ⇌ GSH [extracellular] + HCO3- [extracellular] + prostaglandin F2alpha [cytosol] | several | - | SLCO2A1 | 11076394, 11076396, 14579113
HMR_6237 | GSH [cytosol] + HCO3- [cytosol] + prostaglandin F2beta [extracellular] ⇌ GSH [extracellular] + HCO3- [extracellular] + prostaglandin F2beta [cytosol] | several | - | SLCO2A1 | 11076394, 11076396, 14579113
HMR_6238 | GSH [cytosol] + HCO3- [cytosol] + prostaglandin G2 [extracellular] ⇌ GSH [extracellular] + HCO3- [extracellular] + prostaglandin G2 [cytosol] | several | - | SLCO2A1 | 11076394, 11076396, 14579113
HMR_6239 | GSH [cytosol] + HCO3- [cytosol] + prostaglandin H2 [extracellular] ⇌ GSH [extracellular] + HCO3- [extracellular] + prostaglandin H2 [cytosol] | several | - | SLCO2A1 | 11076394, 11076396, 14579113
HMR_6240 | GSH [cytosol] + HCO3- [cytosol] + prostaglandin I2 [extracellular] ⇌ GSH [extracellular] + HCO3- [extracellular] + prostaglandin I2 [cytosol] | several | - | SLCO2A1 | 11076394, 11076396, 14579113
Resistance-Nodulation-Cell Division (Rnd) Tcdb:2.A.60.1.2 | GSH [cytosol] + HCO3- [cytosol] + 10-HETE [extracellular] ⇌ 10-HETE [cytosol] + GSH [extracellular] + HCO3- [extracellular] | several | - | SLCO2A1 | 11076394, 11076396, 14579113
HMR_1900 | HCO3- [cytosol] + noradrenaline [extracellular] + S-glutathionyl-ethacrynic acid [cytosol] ⇌ HCO3- [extracellular] + noradrenaline [cytosol] + S-glutathionyl-ethacrynic acid [extracellular] | several | - | SLC7A9 | 14579113
HMR_1905 | acetylcholine [extracellular] + HCO3- [cytosol] + S-glutathionyl-2-4-dinitrobenzene [cytosol] ⇌ acetylcholine [cytosol] + HCO3- [extracellular] + S-glutathionyl-2-4-dinitrobenzene [extracellular] | several | - | SLC7A9 | 14579113
HMR_6245 | acetylcholine [cytosol] ⇌ acetylcholine [extracellular] | several | - | SLC22A3 | 12883891
Bicarbonate Transport (HCl/ (Hcl/NaHCO3 Exchange) | chloride [cytosol] + H+ [cytosol] + HCO3- [extracellular] + Na+ [extracellular] ⇌ chloride [extracellular] + H+ [extracellular] + HCO3- [cytosol] + Na+ [cytosol] | several | - | SLC4A8 | 14722772
HMR_4956 | 2 chloride [extracellular] + K+ [extracellular] + Na+ [extracellular] → 2 chloride [cytosol] + K+ [cytosol] + Na+ [cytosol] | several | - | SLC12A2 | 12739168, 8640224
HMR_5990 | chloride [cytosol] + K+ [cytosol] → chloride [extracellular] + K+ [extracellular] | several | - | SLC12A7 or SLC12A4 or SLC12A5 or SLC12A6 | 12739168, 8663127
HMR_5454 | chloride [extracellular] + 2 Na+ [extracellular] + taurine [extracellular] → chloride [cytosol] + 2 Na+ [cytosol] + taurine [cytosol] | several | - | SLC6A6 | 12719981
GABA Transport by Bgt | 4-aminobutyrate [extracellular] + chloride [extracellular] + Na+ [extracellular] ⇌ 4-aminobutyrate [cytosol] + chloride [cytosol] + Na+ [cytosol] | several | - | SLC6A12 | -
HMR_4692 | 4-aminobutyrate [cytosol] ⇌ 4-aminobutyrate [mitochondria] | several | - | - | -
HMR_4986 | taurine [cytosol] ⇌ taurine [peroxisome] | several | - | SLC6A6 | -
HMR_5452 | Na+ [cytosol] + taurine [cytosol] ⇌ Na+ [peroxisome] + taurine [peroxisome] | several | - | SLC6A6 | -
HMR_5455 | chloride [extracellular] + glycine [extracellular] + 2 Na+ [extracellular] → chloride [cytosol] + glycine [cytosol] + 2 Na+ [cytosol] | several | - | SLC6A9 | 12719981
HMR_5458 | alanine [cytosol] + glycine [extracellular] ⇌ alanine [extracellular] + glycine [cytosol] | several | - | SLC7A5 or SLC3A2 | 14770309, 14770310
HMR_5077 | alanine [extracellular] → alanine [cytosol] | several | - | (SLC7A8 and SLC3A2) or SLC7A2 or SLC7A5 or SLC36A1 or SLC7A1 or SLC43A1 or SLC7A7 or SLC43A2 | 12930836, 16288981, 911815, 10049700, 10574970, 11389679, 11557028, 11564694, 12824232, 14574404
HMR_5473 | alanine [cytosol] + glutamine [extracellular] ⇌ alanine [extracellular] + glutamine [cytosol] | several | - | SLC7A5 or SLC3A2 | 14770309, 14770310
HMR_5305 | alanine [extracellular] + Na+ [extracellular] → alanine [cytosol] + Na+ [cytosol] | several | - | SLC7A2 or SLC6A15 or SLC1A5 or SLC38A1 or SLC1A4 or SLC38A2 or SLC7A1 | 12845534, 10823827, 11452978, 15632147
HMR_5474 | alanine [cytosol] + serine [extracellular] ⇌ alanine [extracellular] + serine [cytosol] | several | - | SLC7A5 | 14770309, 14770310
HMR_5307 | alanine [extracellular] + H+ [cytosol] + 2 Na+ [extracellular] → alanine [cytosol] + H+ [extracellular] + 2 Na+ [cytosol] | several | - | SLC38A3 | -
HMR_5475 | alanine [cytosol] + methionine [extracellular] ⇌ alanine [extracellular] + methionine [cytosol] | several | - | SLC7A5 | 14770309, 14770310
HMR_5476 | alanine [cytosol] + tryptophan [extracellular] ⇌ alanine [extracellular] + tryptophan [cytosol] | several | - | SLC7A5 | 14770309, 14770310
HMR_5477 | alanine [cytosol] + phenylalanine [extracellular] ⇌ alanine [extracellular] + phenylalanine [cytosol] | several | - | SLC7A5 | 14770309, 14770310
HMR_5478 | alanine [cytosol] + tyrosine [extracellular] ⇌ alanine [extracellular] + tyrosine [cytosol] | several | - | SLC7A5 | 14770309, 14770310
HMR_5479 | alanine [cytosol] + cysteine [extracellular] ⇌ alanine [extracellular] + cysteine [cytosol] | several | - | SLC7A5 | 14770309, 14770310
HMR_5480 | alanine [cytosol] + leucine [extracellular] ⇌ alanine [extracellular] + leucine [cytosol] | several | - | SLC7A5 | 14770309, 14770310
HMR_5481 | alanine [cytosol] + proline [extracellular] ⇌ alanine [extracellular] + proline [cytosol] | several | - | SLC7A5 | 14770309, 14770310
HMR_5482 | alanine [cytosol] + asparagine [extracellular] ⇌ alanine [extracellular] + asparagine [cytosol] | several | - | SLC7A5 | 14770309, 14770310
HMR_5483 | alanine [cytosol] + valine [extracellular] ⇌ alanine [extracellular] + valine [cytosol] | several | - | SLC7A5 | 14770309, 14770310
HMR_5484 | alanine [cytosol] + threonine [extracellular] ⇌ alanine [extracellular] + threonine [cytosol] | several | - | SLC7A5 | 14770309, 14770310
HMR_5485 | alanine [cytosol] + homoserine [extracellular] ⇌ alanine [extracellular] + homoserine [cytosol] | several | - | SLC7A5 | 14770309, 14770310
HMR_5486 | alanine [cytosol] + isoleucine [extracellular] ⇌ alanine [extracellular] + isoleucine [cytosol] | several | - | SLC7A5 | 14770309, 14770310
HMR_5602 | alanine [extracellular] + glycine [cytosol] + Na+ [extracellular] → alanine [cytosol] + glycine [extracellular] + Na+ [cytosol] | several | - | SLC7A6 or SLC7A5 | 14770309, 14770310
HMR_5587 | alanine [cytosol] + glycine [extracellular] + Na+ [extracellular] → alanine [extracellular] + glycine [cytosol] + Na+ [cytosol] | several | - | SLC7A6 or SLC7A5 | 14770309, 14770310
HMR_5603 | alanine [extracellular] + glutamine [cytosol] + Na+ [extracellular] → alanine [cytosol] + glutamine [extracellular] + Na+ [cytosol] | several | - | SLC7A6 or SLC1A5 | 14770309, 14770310
HMR_5618 | alanine [cytosol] + glutamine [extracellular] + Na+ [extracellular] → alanine [extracellular] + glutamine [cytosol] + Na+ [cytosol] | several | - | SLC7A6 or SLC1A5 | 14770309, 14770310
HMR_5604 | alanine [extracellular] + Na+ [extracellular] + serine [cytosol] → alanine [cytosol] + Na+ [cytosol] + serine [extracellular] | several | - | SLC7A6 or SLC1A5 or SLC1A4 | 14770309, 14770310
HMR_5633 | alanine [cytosol] + Na+ [extracellular] + serine [extracellular] → alanine [extracellular] + Na+ [cytosol] + serine [cytosol] | several | - | SLC7A6 or SLC1A5 or SLC1A4 | 14770309, 14770310
HMR_5605 | alanine [extracellular] + methionine [cytosol] + Na+ [extracellular] → alanine [cytosol] + methionine [extracellular] + Na+ [cytosol] | several | - | SLC7A6 or SLC7A5 | 14770309, 14770310
HMR_5648 | alanine [cytosol] + methionine [extracellular] + Na+ [extracellular] → alanine [extracellular] + methionine [cytosol] + Na+ [cytosol] | several | - | SLC7A6 or SLC7A5 | 14770309, 14770310
HMR_5606 | alanine [extracellular] + Na+ [extracellular] + tryptophan [cytosol] → alanine [cytosol] + Na+ [cytosol] + tryptophan [extracellular] | several | - | SLC7A6 or SLC7A5 | 14770309, 14770310
HMR_5663 | alanine [cytosol] + Na+ [extracellular] + tryptophan [extracellular] → alanine [extracellular] + Na+ [cytosol] + tryptophan [cytosol] | several | - | SLC7A6 or SLC7A5 | 14770309, 14770310
HMR_5607 | alanine [extracellular] + Na+ [extracellular] + phenylalanine [cytosol] → alanine [cytosol] + Na+ [cytosol] + phenylalanine [extracellular] | several | - | SLC7A6 or SLC7A5 | 14770309, 14770310
HMR_5678 | alanine [cytosol] + Na+ [extracellular] + phenylalanine [extracellular] → alanine [extracellular] + Na+ [cytosol] + phenylalanine [cytosol] | several | - | SLC7A6 | 14770309, 14770310
HMR_5608 | alanine [extracellular] + Na+ [extracellular] + tyrosine [cytosol] → alanine [cytosol] + Na+ [cytosol] + tyrosine [extracellular] | several | - | SLC7A6 or SLC7A5 | 14770309, 14770310
HMR_5693 | alanine [cytosol] + Na+ [extracellular] + tyrosine [extracellular] → alanine [extracellular] + Na+ [cytosol] + tyrosine [cytosol] | several | - | SLC7A6 | 14770309, 14770310
HMR_5609 | alanine [extracellular] + cysteine [cytosol] + Na+ [extracellular] → alanine [cytosol] + cysteine [extracellular] + Na+ [cytosol] | several | - | SLC7A6 or SLC1A5 or SLC1A4 | 14770309, 14770310
HMR_5708 | alanine [cytosol] + cysteine [extracellular] + Na+ [extracellular] → alanine [extracellular] + cysteine [cytosol] + Na+ [cytosol] | several | - | SLC7A6 or SLC1A5 or SLC1A4 | 14770309, 14770310
HMR_5610 | alanine [extracellular] + leucine [cytosol] + Na+ [extracellular] → alanine [cytosol] + leucine [extracellular] + Na+ [cytosol] | several | - | SLC7A6 or SLC7A5 | 14770309, 14770310
HMR_5723 | alanine [cytosol] + leucine [extracellular] + Na+ [extracellular] → alanine [extracellular] + leucine [cytosol] + Na+ [cytosol] | several | - | SLC7A6 | 14770309, 14770310
HMR_5611 | alanine [extracellular] + Na+ [extracellular] + proline [cytosol] → alanine [cytosol] + Na+ [cytosol] + proline [extracellular] | several | - | SLC7A6 or SLC7A5 | 14770309, 14770310
HMR_5738 | alanine [cytosol] + Na+ [extracellular] + proline [extracellular] → alanine [extracellular] + Na+ [cytosol] + proline [cytosol] | several | - | SLC7A6 | 14770309, 14770310
HMR_5612 | alanine [extracellular] + asparagine [cytosol] + Na+ [extracellular] → alanine [cytosol] + asparagine [extracellular] + Na+ [cytosol] | several | - | SLC7A6 or SLC1A5 | 14770309, 14770310
HMR_5753 | alanine [cytosol] + asparagine [extracellular] + Na+ [extracellular] → alanine [extracellular] + asparagine [cytosol] + Na+ [cytosol] | several | - | SLC7A6 or SLC1A5 | 14770309, 14770310
HMR_5613 | alanine [extracellular] + Na+ [extracellular] + valine [cytosol] → alanine [cytosol] + Na+ [cytosol] + valine [extracellular] | several | - | SLC7A6 or SLC7A5 | 14770309, 14770310
HMR_5768 | alanine [cytosol] + Na+ [extracellular] + valine [extracellular] → alanine [extracellular] + Na+ [cytosol] + valine [cytosol] | several | - | SLC7A6 | 14770309, 14770310
HMR_5614 | alanine [extracellular] + Na+ [extracellular] + threonine [cytosol] → alanine [cytosol] + Na+ [cytosol] + threonine [extracellular] | several | - | SLC7A6 or SLC1A5 or SLC1A4 | 14770309, 14770310
HMR_5783 | alanine [cytosol] + Na+ [extracellular] + threonine [extracellular] → alanine [extracellular] + Na+ [cytosol] + threonine [cytosol] | several | - | SLC7A6 or SLC1A5 or SLC1A4 | 14770309, 14770310
HMR_5615 | alanine [extracellular] + homoserine [cytosol] + Na+ [extracellular] → alanine [cytosol] + homoserine [extracellular] + Na+ [cytosol] | several | - | SLC7A6 or SLC7A5 | 14770309, 14770310
HMR_5798 | alanine [cytosol] + homoserine [extracellular] + Na+ [extracellular] → alanine [extracellular] + homoserine [cytosol] + Na+ [cytosol] | several | - | SLC7A6 | 14770309, 14770310
HMR_5616 | alanine [extracellular] + isoleucine [cytosol] + Na+ [extracellular] → alanine [cytosol] + isoleucine [extracellular] + Na+ [cytosol] | several | - | SLC7A6 or SLC7A5 | 14770309, 14770310
HMR_5813 | alanine [cytosol] + isoleucine [extracellular] + Na+ [extracellular] → alanine [extracellular] + isoleucine [cytosol] + Na+ [cytosol] | several | - | SLC7A6 | 14770309, 14770310
HMR_5832 | alanine [extracellular] + lysine [cytosol] + Na+ [extracellular] → alanine [cytosol] + lysine [extracellular] + Na+ [cytosol] | several | - | SLC7A6 | 14770309, 14770310
HMR_5113 | alanine [cytosol] → alanine [mitochondria] | several | - | SFXN1 | 30442778
L-Alanine Reversible Transport via Proton Symport, Lysosomal | alanine [lysosome] + H+ [lysosome] ⇌ alanine [cytosol] + H+ [cytosol] | several | - | SLC36A1 | 11390972, 11959859
Hydrolysis of Alanylalanine | H2O + D-Alanyl-D-Alanine ⇌ 2 alanine | cytosol | - | CNDP2 | 6993048, 4919261, 20178671, 12473676
HMR_5071 | lysine [extracellular] → lysine [cytosol] | several | - | SLC7A2 or SLC7A1 | 17466261, 7718542, 10049700, 10072483, 10391915, 10574970, 11004451, 11311135, 11389679, 11557028, 11564694, 11742812, 11827462, 12117417, 12824232, 14574404, 14770310, 7690540, 9751058, 9759917, 12883891, 16288981, 1904693, 4424190, 6432599, 9868191, 15465786, 16082501
HMR_5578 | arginine [cytosol] + lysine [extracellular] ⇌ arginine [extracellular] + lysine [cytosol] | several | - | SLC7A6 or SLC7A5 or SLC3A2 | 14770309, 14770310
HMR_5068 | arginine [extracellular] → arginine [cytosol] | several | - | SLC7A2 or SLC7A1 | 17466261, 7718542, 10049700, 10072483, 10391915, 10574970, 11004451, 11311135, 11389679, 11557028, 11564694, 11742812, 11827462, 12117417, 12824232, 14574404, 14770310, 7690540, 9751058, 9759917, 12883891, 16288981, 1904693, 4424190, 6432599, 9868191, 15465786, 16082501
HMR_5582 | arginine [cytosol] + ornithine [extracellular] ⇌ arginine [extracellular] + ornithine [cytosol] | several | - | SLC7A6 or SLC7A5 | 14770309, 14770310
HMR_5583 | arginine [cytosol] + histidine [extracellular] ⇌ arginine [extracellular] + histidine [cytosol] | several | - | SLC7A6 or SLC7A5 | 14770309, 14770310
HMR_5584 | arginine [cytosol] + citrulline [extracellular] ⇌ arginine [extracellular] + citrulline [cytosol] | several | - | SLC7A6 or SLC7A5 | 14770309, 14770310
HMR_9592 | arginine [extracellular] + chloride [extracellular] + 2 Na+ [extracellular] → arginine [cytosol] + chloride [cytosol] + 2 Na+ [cytosol] | several | - | SLC6A9 | -
HMR_5828 | arginine [cytosol] + glycine [extracellular] + Na+ [extracellular] → arginine [extracellular] + glycine [cytosol] + Na+ [cytosol] | several | - | SLC7A6 | 14770309, 14770310
Putrescine Export via Putrescine/Arginine Exchanger | arginine [extracellular] + putrescine [cytosol] → arginine [cytosol] + putrescine [extracellular] | several | 3.6.3.44 | SLC7A7 and SLC3A2 | -
HMR_5833 | alanine [extracellular] + arginine [cytosol] + Na+ [extracellular] → alanine [cytosol] + arginine [extracellular] + Na+ [cytosol] | several | - | SLC7A6 | 14770309, 14770310
Transport by Y+Lat-2 into Extracellular Space | arginine [extracellular] + N1-acetylspermidine [cytosol] → arginine [cytosol] + N1-acetylspermidine [extracellular] | several | - | SLC7A6 and SLC3A2 | 18660501
HMR_5838 | arginine [cytosol] + glutamine [extracellular] + Na+ [extracellular] → arginine [extracellular] + glutamine [cytosol] + Na+ [cytosol] | several | - | SLC7A6 | 14770309, 14770310
HMR_5078 | glutamine [cytosol] ⇌ glutamine [extracellular] | several | - | (SLC7A8 and SLC3A2) or SLC7A2 or SLC7A5 or SLC36A1 or SLC7A1 or SLC43A1 or SLC7A7 or SLC43A2 | 12930836, 16288981, 911815, 10049700, 10574970, 11389679, 11557028, 11564694, 12824232, 14574404
HMR_5308 | glutamine [extracellular] + Na+ [extracellular] → glutamine [cytosol] + Na+ [cytosol] | several | - | SLC6A15 or SLC1A5 or SLC38A1 or SLC38A2 | 12845534, 10823827, 11452978, 15632147
HMR_5459 | glutamine [cytosol] + glycine [extracellular] ⇌ glutamine [extracellular] + glycine [cytosol] | several | - | SLC7A5 | 14770309, 14770310
HMR_5310 | glutamine [extracellular] + H+ [cytosol] + 2 Na+ [extracellular] → glutamine [cytosol] + H+ [extracellular] + 2 Na+ [cytosol] | several | - | SLC38A3 | -
HMR_5487 | glutamine [cytosol] + serine [extracellular] ⇌ glutamine [extracellular] + serine [cytosol] | several | - | SLC7A5 or SLC3A2 | 14770309, 14770310
HMR_5488 | glutamine [cytosol] + methionine [extracellular] ⇌ glutamine [extracellular] + methionine [cytosol] | several | - | SLC7A5 | 14770309, 14770310